Glycolysis/gluconeogenesis in Escherichia coli KTE95
Subsystem of AGORA2 Escherichia coli KTE95, a genome-scale metabolic model of Escherichia coli KTE95, version 2.01. It holds 38 reactions and 74 genes.

- H2O + Salicin 6-phosphate → 2-(Hydroxymethyl)phenol + D-Glucose 6-phosphate in the cytosol. 6-phospho-beta-glucosidase (EC 3.2.1.86), encoded by WP_000110331.1 or WP_001394742.1 or WP_001544595.1 or WGY_RS07880. MetaNetX MNXR68225.
- D-Glucose 6-phosphate ⇌ beta-D-glucose 6-phosphate in the cytosol. alpha-D-Glucose 6-phosphate ketol-isomerase (EC 5.3.1.9), encoded by WGY_RS02055 or WP_000789993.1. MetaNetX MNXR69084.
- beta-D-glucose 6-phosphate ⇌ D-Fructose 6-phosphate in the cytosol. beta-D-Glucose 6-phosphate ketol-isomerase (EC 5.3.1.9), encoded by WGY_RS02055 or WP_000789993.1. MetaNetX MNXR82946.
- ATP + D-Fructose 6-phosphate → ADP + D-Fructose 1,6-bisphosphate + H+ in the cytosol. Phosphofructokinase (EC 2.7.1.11), encoded by WGY_RS14130 or WGY_RS02610. MetaNetX MNXR102507.
- D-Fructose 1,6-bisphosphate ⇌ Dihydroxyacetone phosphate + Glyceraldehyde 3-phosphate in the cytosol. Fructose-Bisphosphate Aldolase (EC 4.1.2.13), encoded by WGY_RS07755 or WGY_RS12105 or WP_001544902.1. Rhea 14732; KEGG R01068; MetaNetX MNXR99459.
- Dihydroxyacetone phosphate ⇌ Glyceraldehyde 3-phosphate in the cytosol. Triose-Phosphate Isomerase (EC 5.3.1.1), encoded by WGY_RS02595 or (WP_001355482.1 or WP_001287415.1). KEGG R01015; MetaNetX MNXR104918.
- Glyceraldehyde 3-phosphate + NAD+ + phosphate ⇌ 3-Phospho-D-glyceroyl phosphate + H+ + NADH in the cytosol. Glyceraldehyde-3-Phosphate Dehydrogenase (EC 1.2.1.12, 1.2.1.59), encoded by WGY_RS15890 or WGY_RS13855. Rhea 10303; KEGG R01061; MetaNetX MNXR100040.
- 3-Phospho-D-glyceroyl phosphate + H2O → 3-Phospho-D-glycerate + H+ + phosphate in the cytosol. Acylphosphatase (EC 3.6.1.7), encoded by WGY_RS17910. KEGG R01515; MetaNetX MNXR95410.
- 3-Phospho-D-glycerate + ATP ⇌ 3-Phospho-D-glyceroyl phosphate + ADP in the cytosol. Phosphoglycerate Kinase (EC 2.7.2.3), encoded by WP_000111269.1 or WGY_RS07750. Rhea 14804; KEGG R01512; MetaNetX MNXR102538.
- 3-Phospho-D-glyceroyl phosphate ⇌ 2,3-bisphosphonato-D-glycerate(5-) + H+ in the cytosol. Diphosphoglyceromutase (EC 5.4.2.4), encoded by WGY_RS12575 or WGY_RS12525 or WP_001027885.1. MetaNetX MNXR97765.
- Glyceraldehyde 3-phosphate + NADP+ + phosphate ⇌ 3-Phospho-D-glyceroyl phosphate + H+ + NADPH in the cytosol. D-Glyceraldehyde-3-phosphate:NADP+ oxidoreductase(phosphorylating) (EC 1.2.1.13, 1.2.1.59), encoded by WGY_RS14940. MetaNetX MNXR50925.
- D-Glycerate 2-phosphate ⇌ 3-Phospho-D-glycerate in the cytosol. Phosphoglycerate Mutase (EC 5.4.2.1, 5.4.2.11, 5.4.2.12), encoded by (WGY_RS23090 or WGY_RS19205) or (WP_000116566.1 or WGY_RS04170). Rhea 15904; KEGG R01518; MetaNetX MNXR102547.
- D-Fructose 1,6-bisphosphate + H2O → D-Fructose 6-phosphate + phosphate in the cytosol. Fructose-Bisphosphatase (EC 3.1.3.11), encoded by (WGY_RS07730 or WGY_RS02565) or WGY_RS01020 or WGY_RS12625. MetaNetX MNXR99465.
- D-Glucose 6-phosphate ⇌ D-Fructose 6-phosphate in the cytosol. Glucose-6-Phosphate Isomerase (EC 5.3.1.9), encoded by WP_000789993.1 or WGY_RS02055. MetaNetX MNXR102535.
- D-Glucose 1-phosphate ⇌ D-Glucose 6-phosphate in the cytosol. Phosphoglucomutase (EC 5.4.2.2, 5.4.2.5, 5.4.2.8), encoded by WP_001295675.1 or WGY_RS19500. KEGG R08639; MetaNetX MNXR102548.
- H2O + Salicin 6-phosphate → 2-(Hydroxymethyl)phenol + beta-D-glucose 6-phosphate in the cytosol. Salicin 6 phosphate glucohydrolase (EC 3.2.1.86), encoded by WGY_RS08650 or (WP_000110331.1 or WP_001394742.1 or WP_001544595.1 or WGY_RS07880) or (WGY_RS07880 or WP_001544595.1 or WP_001394742.1 or WP_000110331.1). MetaNetX MNXR54928.
- Arbutin 6-phosphate + H2O → D-Glucose 6-phosphate + Hydroquinone in the cytosol. Arbutin 6-phosphate glucohydrolase (EC 3.2.1.86), encoded by WP_000110331.1 or WP_001394742.1 or WP_001544595.1 or WGY_RS07880. MetaNetX MNXR80352.
- Arbutin 6-phosphate + H2O → beta-D-glucose 6-phosphate + Hydroquinone in the cytosol. Arbutin 6-phosphate glucohydrolase (EC 3.2.1.86), encoded by WGY_RS08650 or (WGY_RS07880 or WP_001544595.1 or WP_001394742.1 or WP_000110331.1) or (WGY_RS07880 or WP_001544595.1 or WP_001394742.1 or WP_000110331.1). MetaNetX MNXR79708.
- Ethanol + NAD+ ⇌ Acetaldehyde + H+ + NADH in the cytosol. alcohol dehydrogenase (ethanol) (EC 1.1.1.1, 1.1.1.71), encoded by (WGY_RS04285 or WP_001362455.1 or WGY_RS00870 or WP_001058802.1 or WGY_RS21565 or WGY_RS16480 or WGY_RS26775 or WGY_RS15580) or (WP_001362455.1 or WGY_RS04285 or WP_001058802.1 or WGY_RS00870 or WGY_RS26775 or WGY_RS16480 or WGY_RS21565 or WGY_RS15580). Rhea 25293; KEGG R00754; MetaNetX MNXR95725.
- Acetaldehyde + H2O + NAD+ → Acetate + 2 H+ + NADH in the cytosol. Aldehyde Dehydrogenase (Acetaldehyde, NAD) (EC 1.2.1.3, 1.2.1.5), encoded by WP_001075682.1 or WP_001306609.1 or WP_000153502.1 or WP_000115926.1. Rhea 25297; KEGG R00710; MetaNetX MNXR95749.
- Acetate + ATP + CoA → Acetyl-CoA + AMP + Diphosphate in the cytosol. Acetyl Coenzyme A Synthetase (EC 6.2.1.1), encoded by WGY_RS01845 or WP_000078200.1. Rhea 23179; KEGG R00235; MetaNetX MNXR95413.
- S-Acetyldihydrolipoamide + CoA ⇌ Acetyl-CoA + dihydrolipoamide in the cytosol. pyruvate dehydrogenase (dihydrolipoamide) reversible (EC 2.3.1.12), encoded by WGY_RS22515. MetaNetX MNXR55828.
- dihydrolipoamide + NAD+ → H+ + lipoamide + NADH in the cytosol. pyruvate dehydrogenase (dihydrolipoamide dehydrogenase) (EC 1.8.1.4), encoded by WGY_RS22510 or WGY_RS22510 or WGY_RS21665. MetaNetX MNXR55548.
- D-Glyceraldehyde + H2O + NAD+ → D-glycerate + 2 H+ + NADH in the cytosol. aldehyde dehydrogenase D glyceraldehyde NAD, encoded by WP_001075682.1 or WP_001306609.1 or WP_000153502.1 or WP_000115926.1.
- 6-Phospho-beta-D-glucosyl-(1,4)-D-glucose + H2O → D-Glucose 6-phosphate + D-glucose in the cytosol. 6-phospho-beta-glucosidase (EC 3.2.1.86), encoded by (WP_000110331.1 or WP_001394742.1 or WP_001544595.1 or WGY_RS07880) or (WP_001394742.1 or WP_000110331.1 or WGY_RS07880 or WP_001544595.1). MetaNetX MNXR93692.
- beta D-glucose ⇌ D-glucose in the cytosol. aldose 1-epimerase (glucose), reversible (EC 5.1.3.3), encoded by (WGY_RS19200 or WP_001167543.1) or WGY_RS19185. MetaNetX MNXR93728.
- ATP + D-glucose → ADP + D-Glucose 6-phosphate + H+ in the cytosol. Hexokinase (D-Glucose:ATP) (EC 2.7.1.1, 2.7.1.2), encoded by WGY_RS10640 or WP_000170346.1. Rhea 17828; KEGG R00299; MetaNetX MNXR100612.
- D-Glycerate 2-phosphate ⇌ H2O + Phosphoenolpyruvate in the cytosol. Enolase (EC 4.2.1.11), encoded by (WGY_RS08280 or WP_000036723.1) or (WP_001255627.1 or WGY_RS11270). Rhea 10167; KEGG R00658; MetaNetX MNXR97932.
- ADP + H+ + Phosphoenolpyruvate → ATP + Pyruvate in the cytosol. Pyruvate Kinase (EC 2.7.1.40), encoded by WGY_RS14355 or WGY_RS13475. Rhea 18160; KEGG R00200; MetaNetX MNXR103371.
- L-lactate + NAD+ ⇌ H+ + NADH + Pyruvate in the cytosol. L-Lactate Dehydrogenase (EC 1.1.1.27), encoded by WGY_RS04205 or WGY_RS04205. Rhea 23447; KEGG R00703; MetaNetX MNXR101040.
- ATP + H2O + Pyruvate → AMP + 2 H+ + Phosphoenolpyruvate + phosphate in the cytosol. phosphoenolpyruvate synthase (EC 2.7.9.2), encoded by WP_000069358.1 or WGY_RS14225. MetaNetX MNXR4414.
- ATP + D-Fructose 1-phosphate → ADP + D-Fructose 1,6-bisphosphate + H+ in the cytosol. fructose-1-phosphate kinase (EC 2.7.1.56), encoded by ((WGY_RS11740 or WP_000091263.1) and unknown gene) or (WP_000053399.1 or WGY_RS19195). MetaNetX MNXR2301.
- D-Glucose 1-phosphate + H2O → D-glucose + phosphate in the cytosol. Glucose-1-phosphatase, irreversible, encoded by WGY_RS17780.
- ATP + D-Glucose 1-phosphate + H+ → ADP alpha-D-glucoside(2-) + Diphosphate in the cytosol. glucose-1-phosphate adenylyltransferase (EC 2.7.7.27), encoded by unknown gene and (WP_001544976.1 or WGY_RS05215). MetaNetX MNXR33815.
- ATP + beta D-glucose → ADP + beta-D-glucose 6-phosphate + H+ in the cytosol. ATPD-glucose 6-phosphotransferase (EC 2.7.1.1), encoded by WP_000170346.1 or WGY_RS10640. MetaNetX MNXR5673.
- 3-Phospho-D-erythronate ⇌ H2O + Phosphoenol-4-deoxy-3-tetrulosonate in the cytosol. 3-Phospho-D-erythronate hydro-lyase, encoded by WP_001255627.1 or WGY_RS11270.
- GTP + Oxaloacetate → CO2 + GDP + Phosphoenolpyruvate in the cytosol. Phosphoenolpyruvate Carboxykinase (GTP) (EC 4.1.1.32), encoded by WGY_RS04050 or WP_000050153.1. MetaNetX MNXR69652.
- ATP + D-Tagatose 6-phosphate → ADP + H+ + D-Tagatose 1,6-biphosphate in the cytosol. Phosphofructokinase (EC 2.7.1.11), encoded by (unknown gene and (WP_000091263.1 or WGY_RS11740)) or WGY_RS02610 or (WGY_RS19195 or WP_000053399.1). MetaNetX MNXR4173.